One subsystem of KBase model GCF_001042695.1, a genome-scale metabolic model of Scardovia inopinata JCM 12537: 9 reactions and 5 genes.
The model file names no subsystems; reactions are grouped by the subsystem or pathway that their identifiers have in BiGG, VMH, KEGG or MetaCyc, so a group may be only a fragment of its pathway.

1. rxn03012, EC 3.5.99.-
   L-2-Amino-6-oxopimelate -> H2O + H+ + tetrahydrodipicolinate  (cytosol)
   KEGG R04336

2. Acetyl-CoA:L-2,3,4,5-tetrahydrodipicolinate N2-acetyltransferase, EC 2.3.1.89
   H2O + Acetyl-CoA + tetrahydrodipicolinate <-> CoA + L-2-Acetamido-6-oxopimelate  (cytosol)
   Genes: SCIP_RS04310
   KEGG R04364

3. Acetyl-L,L-diaminopimelate aminotransferase, EC 2.6.1.-
   L-Glutamate + L-2-Acetamido-6-oxopimelate -> 2-Oxoglutarate + N-acetyl-LL-2,6-diaminopimelate  (cytosol)
   KEGG R04467

4. N6-Acetyl-LL-2,6-diaminoheptanedioate amidohydrolase, EC 3.5.1.47
   H2O + N-acetyl-LL-2,6-diaminopimelate <-> Acetate + LL-2,6-Diaminopimelate  (cytosol)
   Genes: SCIP_RS04305
   KEGG R02733

5. LL-2,6-Diaminoheptanedioate 2-epimerase, EC 5.1.1.7
   LL-2,6-Diaminopimelate <-> meso-2,6-Diaminopimelate  (cytosol)
   Genes: SCIP_RS04320
   KEGG R02735

6. UDP-N-acetylmuramoyl-L-alanyl-D-glutamate:(L)-meso-2,6-diaminoheptanedioate gamma-ligase (ADP-forming), EC 6.3.2.13
   ATP + meso-2,6-Diaminopimelate + UDP-N-acetylmuramoyl-L-alanyl-D-glutamate -> ADP + Phosphate + H+ + UDP-N-acetylmuramoyl-L-alanyl-D-gamma-glutamyl-meso-2-6-diaminopimelate  (cytosol)
   Genes: SCIP_RS04515
   KEGG R02788

7. UDP-N-acetylmuramoyl-L-alanyl-D-glutamyl-meso-2,6-diaminoheptanedioate:D-alanyl-D-alanine ligase(ADP-forming), EC 6.3.2.10, 6.3.2.15
   ATP + Ala-Ala + UDP-N-acetylmuramoyl-L-alanyl-D-gamma-glutamyl-meso-2-6-diaminopimelate -> ADP + Phosphate + H+ + UDP-N-acetylmuramoyl-L-alanyl-D-glutamyl-6-carboxy-L-lysyl-D-alanyl- D-alanine  (cytosol)
   KEGG R04617

8. meso-2,6-diaminoheptanedioate carboxy-lyase (L-lysine-forming), EC 4.1.1.20
   H+ + meso-2,6-Diaminopimelate -> CO2 + L-Lysine  (cytosol)
   Genes: SCIP_RS04315
   KEGG R00451

9. 2,3,4,5-Tetrahydrodipicolinate:NADP+ oxidoreductase, EC 1.3.1.26
   NADPH + H+ + Dihydrodipicolinate -> NADP + tetrahydrodipicolinate  (cytosol)
   KEGG R04199

Genes: SCIP_RS04310, SCIP_RS04320, SCIP_RS04305, SCIP_RS04515, SCIP_RS04315

Subsystem: Lysine biosynthesis